KBase model GCF_000007785.1: Purine metabolism
Organism: Enterococcus faecalis V583
61 reactions and 45 genes.
The model file names no subsystems; reactions are grouped by the subsystem or pathway that their identifiers have in BiGG, VMH, KEGG or MetaCyc, so a group may be only a fragment of its pathway.

reaction | equation | compartment | EC | gene rule | PMID
ATP:AMP phosphotransferase | ATP + AMP + H+ <-> 2 ADP | cytosol | 2.7.4.3 | EF0228 | -
1-(5-Phospho-D-ribosyl)-5-amino-4-imidazolecarboxylate carboxy-lyase | H+ + 5'-Phosphoribosyl-4-carboxy-5-aminoimidazole -> CO2 + AIR | cytosol | 4.1.1.21 | (EF2362 and EF1786 and EF1787) or (EF2362 and EF1786) or EF1787 | -
2-(Formamido)-N1-(5-phosphoribosyl)acetamidine cyclo-ligase (ADP-forming) | ATP + 5'-Phosphoribosylformylglycinamidine <-> ADP + Phosphate + H+ + AIR | cytosol | 6.3.3.1 | EF1780 | -
2'-Deoxyguanosine 5'-triphosphate:oxydized-thioredoxin 2'-oxidoreductase | GTP + trdrd -> H2O + dGTP + trdox | cytosol | 1.17.4.2 | EF2754 | -
ATP:dGDP phosphotransferase | ATP + dGDP <-> ADP + dGTP | cytosol | 2.7.4.6 | EF1036 | -
rxn04457 | 5-Hydroxy-2-oxo-4-ureido-2,5-dihydro-1H-imidazole-5-carboxylate -> CO2 + (R)-Allantoin | cytosol | - | - | -
5-phosphoribosylamine:diphosphate phospho-alpha-D-ribosyltransferase (glutamate-amidating) | H2O + L-Glutamine + PRPP -> PPi + L-Glutamate + H+ + 5-Phosphoribosylamine | cytosol | 2.4.2.14 | EF1781 | -
5-Phospho-D-ribosylamine:glycine ligase (ADP-forming) | ATP + Glycine + 5-Phosphoribosylamine -> ADP + Phosphate + H+ + GAR | cytosol | 6.3.4.13 | EF1777 | -
10-Formyltetrahydrofolate:5'-phosphoribosylglycinamide formyltransferase | 10-Formyltetrahydrofolate + GAR <-> H+ + Tetrahydrofolate + N-Formyl-GAR | cytosol | 2.1.2.2 | EF1779 | -
10-Formyltetrahydrofolate:5'-phosphoribosyl-5-amino-4-imidazolecarboxamide formyltransferase | 10-Formyltetrahydrofolate + AICAR <-> Tetrahydrofolate + FAICAR | cytosol | 2.1.2.3 | EF1778 | -
IMP 1,2-hydrolase (decyclizing) | H2O + IMP <-> FAICAR | cytosol | 2.1.2.3, 3.5.4.10 | EF1778 | -
5'-Phosphoribosylformylglycinamide:L-glutamine amido-ligase (ADP-forming) | H2O + ATP + L-Glutamine + N-Formyl-GAR -> ADP + Phosphate + L-Glutamate + H+ + 5'-Phosphoribosylformylglycinamidine | cytosol | 6.3.5.3 | EF1783 and EF1782 and EF1784 | -
ATP:GDP phosphotransferase | ATP + GDP <-> ADP + GTP | cytosol | 2.7.4.6 | EF1036 | -
Adenosine 5'-monophosphate phosphohydrolase | H2O + AMP -> Phosphate + Adenosine | cytosol | 3.1.3.5 | EF0062 | -
Adenosine ribohydrolase | H2O + Adenosine <-> D-Ribose + Adenine | cytosol | 3.2.2.1, 3.2.2.7, 3.2.2.8 | EF1921 | -
Xanthosine ribohydrolase | H2O + Xanthosine <-> D-Ribose + XAN | cytosol | 3.2.2.1, 3.2.2.8 | EF1921 | -
Inosine ribohydrolase | H2O + Inosine <-> D-Ribose + HYXN | cytosol | 3.2.2.1, 3.2.2.2, 3.2.2.8 | EF1921 | -
Guanosine ribohydrolase | H2O + Guanosine <-> D-Ribose + Guanine | cytosol | 3.2.2.1, 3.2.2.8 | EF1921 | -
guanosine:phosphate alpha-D-ribosyltransferase | Phosphate + Guanosine <-> Guanine + Ribose 1-phosphate | cytosol | 2.4.2.1, 2.4.2.15 | EF0186 and EF0187 | -
GMP:diphosphate 5-phospho-alpha-D-ribosyltransferase | PRPP + Guanine -> PPi + H+ + GMP | cytosol | 2.4.2.22, 2.4.2.7, 2.4.2.8 | EF0264 | -
inosine-5'-phosphate:NADP+ oxidoreductase (aminating) | NADP + NH3 + IMP <-> NADPH + 2 H+ + GMP | cytosol | 1.6.6.8, 1.7.1.7 | EF2429 | -
Guanosine 5'-monophosphate phosphohydrolase | H2O + GMP -> Phosphate + Guanosine | cytosol | 3.1.3.5 | EF0062 | -
ATP:GMP phosphotransferase | ATP + H+ + GMP <-> ADP + GDP | cytosol | 2.7.4.8 | EF3127 and EF2595 | -
Deoxyguanosine:orthophosphate ribosyltransferase | Phosphate + Deoxyguanosine <-> Guanine + deoxyribose-1-phosphate | cytosol | 2.4.2.1, 2.4.2.4 | EF0186 and EF0187 | -
Deoxyadenosine:orthophosphate ribosyltransferase | Phosphate + Deoxyadenosine <-> Adenine + deoxyribose-1-phosphate | cytosol | 2.4.2.1 | EF0186 and EF0187 | -
Adenine aminohydrolase | H2O + H+ + Adenine -> NH3 + HYXN | cytosol | 3.5.4.2 | EF1222 | -
IMP:diphosphate phospho-D-ribosyltransferase | PRPP + HYXN -> PPi + H+ + IMP | cytosol | 2.4.2.8 | EF0264 | -
IMP:L-aspartate ligase (GDP-forming) | GTP + L-Aspartate + IMP -> Phosphate + GDP + 2 H+ + Adenylosuccinate | cytosol | 6.3.4.4 | EF0014 | -
N6-(1,2-dicarboxyethyl)AMP AMP-lyase (fumarate-forming) | Adenylosuccinate <-> AMP + Fumarate | cytosol | 4.3.2.2 | EF2361 | -
1-(5'-Phosphoribosyl)-5-amino-4-(N-succinocarboxamide)-imidazole AMP-lyase | SAICAR <-> H+ + Fumarate + AICAR | cytosol | 4.3.2.2 | EF2361 | -
Inosine 5'-monophosphate phosphohydrolase | H2O + IMP -> Phosphate + Inosine | cytosol | 3.1.3.5, 3.1.3.99 | EF0062 | -
inosine:phosphate alpha-D-ribosyltransferase | Phosphate + Inosine <-> HYXN + Ribose 1-phosphate | cytosol | 2.4.2.1, 2.4.2.15 | EF0186 and EF0187 | -
hypoxanthine:NAD+ oxidoreductase | H2O + NAD + HYXN <-> NADH + H+ + XAN | cytosol | 1.17.1.4 | EF2570 or EF2570 | -
xanthine:NAD+ oxidoreductase | H2O + NAD + XAN -> NADH + H+ + Urate | cytosol | 1.1.1.204, 1.17.1.4 | EF2570 | -
XMP:pyrophosphate phosphoribosyltransferase | PRPP + XAN -> PPi + H+ + XMP | cytosol | 2.4.2.22, 2.4.2.8 | EF0264 or EF2365 | -
Xanthosine 5'-phosphate phosphohydrolase | H2O + XMP -> Phosphate + Xanthosine | cytosol | 3.1.3.5 | EF0062 | -
Xanthosine:orthophosphate ribosyltransferase | Phosphate + Xanthosine <-> XAN + Ribose 1-phosphate | cytosol | 2.4.2.-, 2.4.2.1 | EF0186 and EF0187 | -
Adenosine:phosphate alpha-D-ribosyltransferase | Phosphate + Adenosine <-> Adenine + Ribose 1-phosphate | cytosol | 2.4.2.1 | EF0186 and EF0187 | -
AMP:diphosphate phospho-D-ribosyltransferase | PRPP + Adenine -> PPi + AMP + H+ | cytosol | 2.4.2.7, 2.4.2.8 | EF1687 | -
IMP:NAD+ oxidoreductase | H2O + NAD + IMP <-> NADH + H+ + XMP | cytosol | 1.1.1.205 | EF3293 | -
Deoxyinosine:orthophosphate ribosyltransferase | Phosphate + Deoxyinosine <-> HYXN + deoxyribose-1-phosphate | cytosol | 2.4.2.1, 2.4.2.4 | EF0186 and EF0187 | -
Adenosine aminohydrolase | H2O + H+ + Adenosine -> NH3 + Inosine | cytosol | 3.5.4.4 | EF0171 | -
1-(5-Phosphoribosyl)-5-amino-4-carboxyimidazole:L-aspartate ligase (ADP-forming) | ATP + L-Aspartate + 5'-Phosphoribosyl-4-carboxy-5-aminoimidazole -> ADP + Phosphate + H+ + SAICAR | cytosol | 6.3.2.6 | EF1785 | -
ATP:IDP phosphotransferase | ATP + IDP <-> ADP + ITP | cytosol | 2.7.4.6 | EF1036 | -
ADPribose ribophosphohydrolase | H2O + ADPribose -> AMP + 2 H+ + ribose-5-phosphate | cytosol | 3.6.1.-, 3.6.1.13, 3.6.1.21 | EF2696 | -
2'-Deoxyadenosine 5'-diphosphate:oxidized-thioredoxin 2'-oxidoreductase | ADP + trdrd -> H2O + dADP + trdox | cytosol | 1.17.4.1 | EF0471 and EF1491 and EF0472 and EF0470 | -
ATP:dAMP phosphotransferase | ATP + H+ + dAMP <-> ADP + dADP | cytosol | 2.7.4.11, 2.7.4.3 | EF0228 | -
ATP:dADP phosphotransferase | ATP + dADP <-> ADP + dATP | cytosol | 2.7.4.6 | EF1036 | -
ATP:GTP 3'-diphosphotransferase | ATP + GTP <-> AMP + 2 H+ + Guanosine 5'-triphosphate,3'-diphosphate | cytosol | 2.7.6.5 | EF1974 or EF2671 | -
ATP diphosphate-lyase (cyclizing; 3',5'-cyclic-AMP-forming) | ATP -> PPi + H+ + cAMP | cytosol | 4.6.1.1 | EF2672 or EF2672 | -
2',3'-Cyclic AMP 3'-nucleotidohydrolase | H2O + 2',3'-Cyclic AMP -> H+ + 3'-AMP | cytosol | 3.1.4.16 | EF0062 and EF2902 | -
2',3'-Cyclic GMP 3'-nucleotidohydrolase | H2O + 2',3'-Cyclic GMP -> H+ + Gp | cytosol | 3.1.4.16 | EF0062 and EF2902 | -
2'-Deoxyguanosine 5'-diphosphate:oxidized-thioredoxin 2'-oxidoreductase | GDP + trdrd -> H2O + dGDP + trdox | cytosol | 1.17.4.1 | EF0471 and EF1491 and EF0472 and EF0470 | -
ATP:(d)GMP phosphotransferase | ATP + H+ + dGMP <-> ADP + dGDP | cytosol | 2.7.4.12, 2.7.4.8 | EF3127 and EF2595 | -
ATP:carbamate phosphotransferase | ATP + CO2 + NH3 <-> ADP + 2 H+ + Carbamoylphosphate | cytosol | 2.7.2.2 | EF0106 and EF2575 and EF0386 and EF0735 | -
2'-Deoxyadenosine 5'-triphosphate:oxydized-thioredoxin 2'-oxidoreductase | ATP + trdrd -> H2O + dATP + trdox | cytosol | 1.17.4.2 | EF2754 | -
2'-Deoxyguanosine 5'-monophosphate phosphohydrolase | H2O + dGMP -> Phosphate + Deoxyguanosine | cytosol | 3.1.3.5 | EF0062 | -
ATP:deoxyguanosine 5'-phosphotransferase | ATP + Deoxyguanosine <-> ADP + H+ + dGMP | cytosol | 2.7.1.113 | EF0740 | -
ATP:deoxyadenosine 5'-phosphotransferase | ATP + Deoxyadenosine <-> ADP + H+ + dAMP | cytosol | 2.7.1.76 | EF0740 | -
2'-Deoxyadenosine 5'-monophosphate phosphohydrolase | H2O + dAMP -> Phosphate + Deoxyadenosine | cytosol | 3.1.3.5 | EF0062 | -
Deoxyadenosine aminohydrolase | H2O + H+ + Deoxyadenosine -> NH3 + Deoxyinosine | cytosol | 3.5.4.4 | EF0171 | -

Genes: EF0264, EF0186, EF0187, EF2361, EF2570, EF2429, EF0228, EF1222, EF0062, EF2362, EF1786, EF1787, EF2754, EF0740, EF1921, EF1687, EF1781, EF1036, EF0014, EF3127, EF2595, EF1785, EF2365, EF1778, EF2696, EF1777, EF0471, EF1491, EF0472, EF0470, EF1974, EF2671, EF2672, EF1780, EF2902, EF3293, EF1783, EF1782, EF1784, EF0106, EF2575, EF0386, EF0735, EF1779, EF0171